5'-Deoxyadenosine salvage in Arabidopsis thaliana
Subsystem of Model Exported from COBRA Toolbox (emilpaulitz/PCM), a genome-scale metabolic model of Arabidopsis thaliana. It holds 3 reactions and 1 gene.

reaction | equation | compartment | EC | gene rule | PMID
5'-Deoxyadenosine phosphorylase | Orthophosphate + 2 H+, proton + 5'-Deoxyadenosine → Adenine + 5-Deoxyribose-1-phosphate | chloroplast | - | AT5G53850 | -
D-5-Deoxyribose 1-phosphate isomerase | 5-Deoxyribose-1-phosphate → 5-Deoxy-D-ribulose 1-phosphate | chloroplast | - | AT5G53850 | -
5-deoxy-D-ribulose 1-phosphate acetaldehyde-lyase (glycerone-phosphate-forming) | 5-Deoxy-D-ribulose 1-phosphate ⇌ 2 H+, proton + Dihydroxyacetone phosphate + Acetaldehyde | chloroplast | 4.1.2.62 | AT5G53850 | -